AGORA 1.03 Bacteroides sp. 9_1_42FAA: Methionine and cysteine metabolism
Organism: Bacteroides sp. 9_1_42FAA
14 reactions and 12 genes.

1. S-adenosylhomocysteine nucleosidase reversible, EC 3.2.2.9
   S-Adenosyl-L-homocysteine + H2O ⇌ Adenine + S-Ribosyl-L-homocysteine  (cytosol)
   Genes: 457395.6.peg.932

2. S-ribosylhomocysteine cleavage enzyme, EC 4.4.1.21
   S-Ribosyl-L-homocysteine → 4,5-dihydroxy-2,3-pentanedione + L-homocysteine  (cytosol)
   Genes: 457395.6.peg.931

3. O-Acetyl-L-homoserine acetate-lyase
   O-Acetyl-L-homoserine + Reduced thioredoxin + thiosulfate(2-) ⇌ acetate + H+ + L-homocysteine + Sulfite + Oxidized thioredoxin  (cytosol)
   Genes: 457395.6.peg.1100 or 457395.6.peg.1500

4. cysteine synthase (Thiosulfate)
   O-Acetyl-L-serine + Reduced thioredoxin + thiosulfate(2-) ⇌ acetate + L-cysteine + H+ + Sulfite + Oxidized thioredoxin  (cytosol)
   Genes: 457395.6.peg.4571

5. Cystathionine Beta-Synthase, EC 4.2.1.22
   L-homocysteine + L-serine → L-cystathionine + H2O  (cytosol)

6. Cystathionine G-Lyase, EC 4.4.1.1
   L-cystathionine + H2O → 2-Oxobutanoate + L-cysteine + Ammonium  (cytosol)

7. Methionine Synthase, EC 2.1.1.13
   5-Methyltetrahydrofolate + L-homocysteine → H+ + L-methionine + 5,6,7,8-Tetrahydrofolate  (cytosol)
   Genes: 457395.6.peg.1744 or 457395.6.peg.2433

8. Methionine Adenosyltransferase, EC 2.5.1.6
   ATP + H2O + L-methionine → S-Adenosyl-L-methionine + phosphate + Diphosphate  (cytosol)
   Genes: 457395.6.peg.3487

9. O-acetylhomoserine (thiol)-lyase, EC 2.5.1.49
   O-Acetyl-L-homoserine + Hydrogen sulfide → acetate + H+ + L-homocysteine  (cytosol)
   Genes: 457395.6.peg.1100 or 457395.6.peg.1500

10. homoserine O-succinyltransferase, EC 2.3.1.46
   L-homoserine + Succinyl-CoA → CoA + O-Succinyl-L-homoserine  (cytosol)
   Genes: 457395.6.peg.4054

11. O-succinylhomoserine lyase (H2S), irreversible, EC 2.5.1.-, 2.5.1.48
   Hydrogen sulfide + O-Succinyl-L-homoserine → H+ + L-homocysteine + Succinate  (cytosol)
   Genes: 457395.6.peg.1100 or 457395.6.peg.1500

12. Serine acetyltransferase (EC 2.3.1.30)
   Acetyl-CoA + L-serine → O-Acetyl-L-serine + CoA  (cytosol)
   Genes: 457395.6.peg.4627 or 457395.6.peg.794

13. cysteine synthase, EC 2.5.1.47, 2.5.1.65
   O-Acetyl-L-serine + Hydrogen sulfide → acetate + L-cysteine + H+  (cytosol)
   Genes: 457395.6.peg.4571

14. L-Serine Ammonia-Lyase Ec:4.3.1.17
   L-serine → Ammonium + pyruvate  (cytosol)
   Genes: 457395.6.peg.2249

Genes: 457395.6.peg.932, 457395.6.peg.1100, 457395.6.peg.1500, 457395.6.peg.4571, 457395.6.peg.4054, 457395.6.peg.3487, 457395.6.peg.1744, 457395.6.peg.2433, 457395.6.peg.931, 457395.6.peg.4627, 457395.6.peg.794, 457395.6.peg.2249